Cardiolipin Biosynthesis CL(20:4(5Z,8Z,11Z,14Z)/16:0/22:6(4Z,7Z,10Z,13Z,16Z,19Z)/18:0) (SMP0233626)

Organism: Homo sapiens
Category: Metabolite Pathway / Metabolic

Description
Cardiolipin (CL) is an important component of the inner mitochondrial membrane where it constitutes about 20% of the total lipid composition. It is essential for the optimal function of numerous enzymes that are involved in mitochondrial energy metabolism (Wikipedia). Cardiolipin biosynthesis occurs mainly in the mitochondria, but there also exists an alternative synthesis route for CDP-diacylglycerol that takes place in the endoplasmic reticulum. This second route may supplement this pathway. All membrane-localized enzymes are coloured dark green in the image. First, dihydroxyacetone phosphate (or glycerone phosphate) from glycolysis is used by the cytosolic enzyme glycerol-3-phosphate dehydrogenase [NAD(+)] to synthesize sn-glycerol 3-phosphate. Second, the mitochondrial outer membrane enzyme glycerol-3-phosphate acyltransferase esterifies an acyl-group to the sn-1 position of sn-glycerol 3-phosphate to form 1-acyl-sn-glycerol 3-phosphate (lysophosphatidic acid or LPA). Third, the enzyme 1-acyl-sn-glycerol-3-phosphate acyltransferase converts LPA into phosphatidic acid (PA or 1,2-diacyl-sn-glycerol 3-phosphate) by esterifying an acyl-group to the sn-2 position of the glycerol backbone. PA is then transferred to the inner mitochondrial membrane to continue cardiolipin synthesis. Fourth, magnesium-dependent phosphatidate cytidylyltransferase catalyzes the conversion of PA into CDP-diacylglycerol. Fifth, CDP-diacylglycerol--glycerol-3-phosphate 3-phosphatidyltransferase synthesizes phosphatidylglycerophosphate (PGP). Sixth, phosphatidylglycerophosphatase and protein-tyrosine phosphatase dephosphorylates PGP to form phosphatidylglycerol (PG). Last, cardiolipin synthase catalyzes the synthesis of cardiolipin by transferring a phosphatidyl group from a second CDP-diacylglycerol to PG. It requires a divalent metal cation cofactor.

Proteins
Glycerol-3-phosphate dehydrogenase [NAD(+)], cytoplasmic (GPD1, P21695); 1-Acyl-sn-glycerol-3-phosphate acyltransferase epsilon (AGPAT5, Q9NUQ2); Phosphatidate cytidylyltransferase 2 (CDS2, O95674); CDP-diacylglycerol--glycerol-3-phosphate 3-phosphatidyltransferase, mitochondrial (PGS1, Q32NB8); Phosphatidylglycerophosphatase and protein-tyrosine phosphatase 1 (PTPMT1, Q8WUK0); Cardiolipin synthase (CRLS1, Q9UJA2); Glycerol-3-phosphate acyltransferase

Genes in the diagram
GPAM

Metabolites
Arachidonyl-CoA; CDP-DG(20:4(5Z,8Z,11Z,14Z)/16:0); CDP-DG(22:6(4Z,7Z,10Z,13Z,16Z,19Z)/18:0); Coenzyme A; Cytidine monophosphate; Cytidine triphosphate; Dihydroxyacetone phosphate; Glycerol 3-phosphate; Hydrogen Ion; LysoPA(20:4(5Z,8Z,11Z,14Z)/0:0); NAD; NADH; PA(20:4(5Z,8Z,11Z,14Z)/16:0); PG(16:0/16:0); PGP(20:4(5Z,8Z,11Z,14Z)/16:0); Phosphate; Pyrophosphate; Water

Reactions among these elements
1. Cytidine triphosphate + PA(20:4(5Z,8Z,11Z,14Z)/16:0) => Pyrophosphate + CDP-DG(20:4(5Z,8Z,11Z,14Z)/16:0); catalysed by Phosphatidate cytidylyltransferase 2 (CDS2)
2. Dihydroxyacetone phosphate + NADH => Glycerol 3-phosphate + NAD; catalysed by Glycerol-3-phosphate dehydrogenase [NAD(+)], cytoplasmic (GPD1)
3. CDP-DG(20:4(5Z,8Z,11Z,14Z)/16:0) + Glycerol 3-phosphate => PGP(20:4(5Z,8Z,11Z,14Z)/16:0) + Cytidine monophosphate; catalysed by CDP-diacylglycerol--glycerol-3-phosphate 3-phosphatidyltransferase, mitochondrial (PGS1)
4. Arachidonyl-CoA + Glycerol 3-phosphate => Coenzyme A + LysoPA(20:4(5Z,8Z,11Z,14Z)/0:0); catalysed by Glycerol-3-phosphate acyltransferase (GPAM)

References
PMID 16678169, PMID 21173190, PMID 22409430, PMID 18238778, PMID 16460752, PMID 24549054, PMID 7772607, PMID 14702039, PMID 17974005